One subsystem of Parabacteroides_johnsonii (ChildrenGutMicrobialGEMs), a genome-scale metabolic model of Parabacteroides johnsonii: 18 reactions.

1. 3 Hydroxytetradecanoly acyl carrier protein UDP N acetyl, EC 2.3.1.129
   HMA + UDP-N-acetylglucosamine => ACP + UDP-3-O-(beta-hydroxymyristoyl)-N-acetylglucosamine  (cyrosol)

2. UDP-3-O-acetylglucosamine deacetylase, EC 3.5.1.-
   H2O + UDP-3-O-(beta-hydroxymyristoyl)-N-acetylglucosamine => Acetate + UDP-3-O-(beta-hydroxymyristoyl)-D-glucosamine  (cyrosol)
   Genes: unknown gene

3. UDP-3-O-(3-hydroxymyristoyl)glucosamine acyltransferase, EC 2.3.1.-
   HMA + UDP-3-O-(beta-hydroxymyristoyl)-D-glucosamine => H+ + ACP + UDP-2,3-bis(3-hydroxytetradecanoyl)glucosamine  (cyrosol)

4. UDP-2,3-bis(3-hydroxytetradecanoyl)-beta-D-glucosamine:2,3-bis-(3-, EC 2.4.1.182
   Lipid X + UDP-2,3-bis(3-hydroxytetradecanoyl)glucosamine <=> UDP + Lipid A disaccharide  (cyrosol)

5. ATP:2,3,2',3'-tetrakis(3-hydroxytetradecanoyl)-D-glucosaminyl-beta-, EC 2.7.1.130
   ATP + Lipid A disaccharide <=> ADP + Lipid IV(A)  (cyrosol)

6. 3-deoxy-D-manno-octulosonic acid transferase, EC 2.-.-.-
   CMP-KDO + Lipid IV(A) <=> CMP + KDO-lipid IV(A)  (cyrosol)

7. 3-deoxy-D-manno-octulosonic acid transferase, EC 2.-.-.-
   CMP-KDO + KDO-lipid IV(A) <=> CMP + kdo2-lipid iva  (cyrosol)

8. Endotoxin Synthesis (lauroyl transferase), EC 2.3.1.-
   Dodecanoyl-ACP + kdo2-lipid iva => ACP + Lauroyl-KDO2-lipid IV(A)  (cyrosol)

9. Endotoxin Synthesis (myristoyl transferase), EC 2.3.1.-
   Lauroyl-KDO2-lipid IV(A) + Myristoyl-ACP => ACP + kdo2-lipid a  (cyrosol)
   Genes: unknown gene

10. UDP-2,3-bis(3-hydroxytetradecanoyl)glucosamine diphosphatase, EC 3.6.1.-
   H2O + UDP-2,3-bis(3-hydroxytetradecanoyl)glucosamine => UMP + Lipid X  (cyrosol)

11. 2-Dehydro-3-deoxy-D-octonate-8-phosphate, EC 2.5.1.55
   H2O + Phosphoenolpyruvate + D-Arabinose5-phosphate => H+ + Phosphate + 3-Deoxy-D-manno-octulosonate8-phosphate  (cyrosol)

12. 3-Deoxy-D-manno-octulosonate-8-phosphate 8-phosphohydrolase, EC 3.1.3.45
   H2O + 3-Deoxy-D-manno-octulosonate8-phosphate => H+ + Phosphate + KDO  (cyrosol)

13. CTP:3-deoxy-D-manno-octulosonate cytidylyltransferase, EC 2.7.7.38
   CTP + KDO => PPi + CMP-KDO  (cyrosol)

14. sedoheptulose 7-phosphate isomerase, EC 5.-.-.-
   Sedoheptulose7-phosphate => D-Glycero-D-manno-heptose7-phosphate  (cyrosol)
   Genes: unknown gene

15. D-glycero-D-manno-heptose 7-phosphate kinase, EC 2.7.-.-
   ATP + D-Glycero-D-manno-heptose7-phosphate => ADP + D-Glycero-D-manno-heptose1-7-bisphosphate  (cyrosol)
   Genes: unknown gene

16. D-glycero-D-manno-heptose 1,7-bisphosphate phosphatase, EC 3.1.-.-
   H2O + D-Glycero-D-manno-heptose1-7-bisphosphate => H+ + Phosphate + D-Glycero-D-manno-heptose1-phosphate  (cyrosol)
   Genes: unknown gene

17. D-glycero-D-manno-hepose 1-phosphate adenyltransferase, EC 2.7.-.-
   ATP + D-Glycero-D-manno-heptose1-phosphate => PPi + ADP-D-glycero-D-manno-heptose  (cyrosol)
   Genes: unknown gene

18. ADP-D-glycero-D-manno-heptose 6-epimerase, EC 5.1.3.20
   ADP-D-glycero-D-manno-heptose => ADP-L-glycero-D-manno-heptose  (cyrosol)
   Genes: unknown gene

Subsystem: Lipopolysaccharide biosynthesis